Cardiolipin Biosynthesis CL(a-13:0/i-22:0/a-25:0/i-16:0)[rac] (PW559265)

Organism: Mus musculus
Category: Metabolic
Propagated by homology from PW511834

Reactions among these elements
1. Dihydroxyacetone phosphate + NADH => Glycerol 3-phosphate + NAD; catalyst: Glycerol-3-phosphate dehydrogenase [NAD(+)], cytoplasmic (Gpd1)
2. Anteisotridecanoyl-CoA + Glycerol 3-phosphate => Coenzyme A + LysoPA(a-13:0/0:0); catalyst: Glycerol-3-phosphate acyltransferase
3. LysoPA(a-13:0/0:0) + Isodocosanoyl-CoA => PA(a-13:0/i-22:0) + Coenzyme A; catalyst: 1-Acyl-sn-glycerol-3-phosphate acyltransferase epsilon
4. Cytidine triphosphate + PA(a-13:0/i-22:0) => Pyrophosphate + CDP-DG(a-13:0/i-22:0); catalyst: Phosphatidate cytidylyltransferase 2
5. CDP-DG(a-13:0/i-22:0) + Glycerol 3-phosphate => PGP(a-13:0/i-22:0) + Cytidine monophosphate; catalyst: CDP-diacylglycerol--glycerol-3-phosphate 3-phosphatidyltransferase, mitochondrial

Proteins
Glycerol-3-phosphate dehydrogenase [NAD(+)], cytoplasmic (Gpd1, P13707); Glycerol-3-phosphate dehydrogenase [NAD(+)], cytoplasmic (Gpd1, Q5DTS5); 1-Acyl-sn-glycerol-3-phosphate acyltransferase epsilon (Agpat5, Q9D1E8); 1-acyl-sn-glycerol-3-phosphate acyltransferase epsilon (Agpat5, Q8CGN6); Phosphatidate cytidylyltransferase 2 (Cds2, Q99L43); Phosphatidate cytidylyltransferase 2 (Cds2, Q6NSU1); CDP-diacylglycerol--glycerol-3-phosphate 3-phosphatidyltransferase, mitochondrial (Pgs1, Q8BHF7); CDP-diacylglycerol--glycerol-3-phosphate 3-phosphatidyltransferase, mitochondrial (Pgs1, Q8R4R7); Phosphatidylglycerophosphatase and protein-tyrosine phosphatase 1 (Ptpmt1, Q66GT5); Phosphatidylglycerophosphatase and protein-tyrosine phosphatase 1 (Ptpmt1, Q9D622); Glycerol-3-phosphate acyltransferase; Cardiolipin synthase

Genes in the diagram
Gpam, Crls1

Metabolites
Anteisotridecanoyl-CoA; CDP-DG(a-13:0/i-22:0); CDP-DG(a-25:0/i-16:0); Coenzyme A; Cytidine monophosphate; Cytidine triphosphate; Dihydroxyacetone phosphate; Glycerol 3-phosphate; Hydrogen Ion; Isodocosanoyl-CoA; LysoPA(a-13:0/0:0); NAD; NADH; PA(a-13:0/i-22:0); PG(16:0/16:0); PGP(a-13:0/i-22:0); Phosphate; Pyrophosphate; Water

Summary
Cardiolipin (CL) is an important component of the inner mitochondrial membrane where it constitutes about 20% of the total lipid composition. It is essential for the optimal function of numerous enzymes that are involved in mitochondrial energy metabolism (Wikipedia). Cardiolipin biosynthesis occurs mainly in the mitochondria, but there also exists an alternative synthesis route for CDP-diacylglycerol that takes place in the endoplasmic reticulum. This second route may supplement this pathway. All membrane-localized enzymes are coloured dark green in the image. First, dihydroxyacetone phosphate (or glycerone phosphate) from glycolysis is used by the cytosolic enzyme glycerol-3-phosphate dehydrogenase [NAD(+)] to synthesize sn-glycerol 3-phosphate. Second, the mitochondrial outer membrane enzyme glycerol-3-phosphate acyltransferase esterifies an acyl-group to the sn-1 position of sn-glycerol 3-phosphate to form 1-acyl-sn-glycerol 3-phosphate (lysophosphatidic acid or LPA). Third, the enzyme 1-acyl-sn-glycerol-3-phosphate acyltransferase converts LPA into phosphatidic acid (PA or 1,2-diacyl-sn-glycerol 3-phosphate) by esterifying an acyl-group to the sn-2 position of the glycerol backbone. PA is then transferred to the inner mitochondrial membrane to continue cardiolipin synthesis. Fourth, magnesium-dependent phosphatidate cytidylyltransferase catalyzes the conversion of PA into CDP-diacylglycerol. Fifth, CDP-diacylglycerol--glycerol-3-phosphate 3-phosphatidyltransferase synthesizes phosphatidylglycerophosphate (PGP). Sixth, phosphatidylglycerophosphatase and protein-tyrosine phosphatase dephosphorylates PGP to form phosphatidylglycerol (PG). Last, cardiolipin synthase catalyzes the synthesis of cardiolipin by transferring a phosphatidyl group from a second CDP-diacylglycerol to PG. It requires a divalent metal cation cofactor.